Degradation of aromatic compounds - Methanospirillum hungatei
KEGG pathway mhu01220
Organism: Methanospirillum hungatei (Prokaryotes > Archaea > Methanobacteriota > Methanospirillum)
Genes are placed on KEGG's reference pathway by orthology. The organism may not use every step.
Class: Pathway map

Microorganisms are known to be capable of degrading diverse chemical substances including man-made chemicals in the environment that are mostly aromatic compounds. This diagram illustrates combination patterns of reaction modules for biodegradation of aromatic compounds, consisting of three main types of ring dihydroxylation modules, followed by meta- or ortho-cleavage modules, together with an optional preprocessing module for converting methyl group to carboxyl group on the aromatic ring.

## Reactions
  2-Hydroxymuconate <=> gamma-Oxalocrotonate (R03966, EC 5.3.2.6). Catalysed by 4-oxalocrotonate tautomerase: Mhun_1542.
  2-Hydroxy-5-methyl-cis,cis-muconate <=> 2-Oxo-5-methyl-cis-muconate (R05389, EC 5.3.2.6). Catalysed by 4-oxalocrotonate tautomerase: Mhun_1542.
  2-Carboxy-2,5-dihydro-5-oxofuran-2-acetate => 2-Oxo-2,3-dihydrofuran-5-acetate. 2-Carboxy-2,5-dihydro-5-oxofuran-2-acetate <=> 2-Oxo-2,3-dihydrofuran-5-acetate + CO2 (R03470, EC 4.1.1.44). Catalysed by 4-carboxymuconolactone decarboxylase: Mhun_2735.
  Phenol => 4-Hydroxybenzoate. 4-Hydroxybenzoate <=> Phenol + CO2 (R01238, EC 4.1.1.61). Catalysed by flavin prenyltransferase: Mhun_2439.
